(S)-lactate fermentation to propanoate, acetate and hydrogen in an organism or community that the file does not name
Subsystem of output_orthofinder_from_LF82 (PaulineGHG/aucomana), a genome-scale metabolic model of an organism or community that the file does not name. It holds 7 reactions and 21 genes.

1. acetate kinase (ACETATEKIN-RXN)
   ATP + acetate ⇌ ADP + acetyl phosphate  (cytosol)
   Genes: (EC042_2537) or (EC042_3407)

2. Phosphate acetyltransferase (PHOSACETYLTRANS-RXN)
   phosphate + acetyl-CoA ⇌ acetyl phosphate + CoA  (cytosol)
   Genes: EC042_2538

3. Formate hydrogenlyase (FHLMULTI-RXN)
   H+ + formate → CO2 + H2  (cytosol)
   Genes: (EC042_2917) or (EC042_2913) or (EC042_2918) or (EC042_2914) or (EC042_2916) or (EC042_2688 and EC042_2915)

4. Fumarate hydratase class II (FUMHYDR-RXN)
   (S)-malate ⇌ H2O + fumarate  (cytosol)
   Genes: (EC042_4487) or (EC042_1779) or (EC042_1780)

5. Fumarate reductase (R601-RXN)
   a menaquinol + fumarate ⇌ a menaquinone + succinate  (cytosol)
   Genes: (EC042_4627) or (EC042_4629) or (EC042_4628) or (EC042_4630)

6. Malate dehydrogenase (MALATE-DEH-RXN)
   (S)-malate + NAD+ ⇌ oxaloacetate + NADH + H+  (cytosol)
   Genes: EC042_3521

7. Formate acetyltransferase 2 (PYRUVFORMLY-RXN)
   formate + acetyl-CoA ⇌ pyruvate + CoA  (cytosol)
   Genes: (EC042_0912) or (EC042_0993) or (EC042_4326)

Genes: EC042_2537, EC042_3407, EC042_2917, EC042_2913, EC042_2918, EC042_2914, EC042_2916, EC042_2688, EC042_2915, EC042_4487, EC042_1779, EC042_1780, EC042_3521, EC042_2538, EC042_0912, EC042_0993, EC042_4326, EC042_4627, EC042_4629, EC042_4628, EC042_4630